Sulfur cycle - Acetobacter aceti
KEGG pathway aace01320
Organism: Acetobacter aceti (Prokaryotes > Bacteria > Alphaproteobacteria > Acetobacter)
The steps and any description are KEGG's general ones. This genome's genes are matched to them by orthology.
Class: Pathway map

Sulfur is one of the six most common chemical elements CHNOPS that constitute living organisms. This map shows a biogeochemical cycle of sulfur compounds and how different microorganisms are responsible for chemical transformations under different environments including atmospheric, hydrospheric and lithospheric environments. Details of chemical reactions and responsible enzymes are shown in map00920 for Sulfur metabolism. Here chemical transformations are represented by KEGG modules, including sulfur reduction from elemental sulfur to hydrogen sulfide by sulfur-reducing bacteria and archaea, sulfide oxidation from hydrogen sulfide to elemental sulfur by sulfur-oxidizing phototrophs, sulfur oxidataion from thiosulfate to sulfate by sulfur-oxidizing chemotrophs, dissimilatory sulfate reduction by sulfate-reducing bacteria and archaea, and assimilatory sulfate reduction by both prokaryotes and eukaryotes excluding animals.

Assimilatory sulfate reduction, sulfate => H2S (module M00176, complete in this genome):
(1) Sulfate => Adenylyl sulfate. ATP + Sulfate <=> Diphosphate + Adenylyl sulfate (R00529, EC 2.7.7.4). Catalysed by bifunctional enzyme CysN/CysC: A0U92_07850; sulfate adenylyltransferase subunit 2: A0U92_07855.
(2) Adenylyl sulfate => 3'-Phosphoadenylyl sulfate. ATP + Adenylyl sulfate <=> ADP + 3'-Phosphoadenylyl sulfate (R00509, EC 2.7.1.25). Catalysed by bifunctional enzyme CysN/CysC: A0U92_07850.
(3) 3'-Phosphoadenylyl sulfate => Sulfite. Thioredoxin + 3'-Phosphoadenylyl sulfate <=> Thioredoxin disulfide + Sulfite + Adenosine 3',5'-bisphosphate (R02021, EC 1.8.4.8). Catalysed by phosphoadenosine phosphosulfate reductase: A0U92_07860.
(4) Sulfite => Hydrogen sulfide. Hydrogen sulfide + 3 NADP+ + 3 H2O <=> Sulfite + 3 NADPH + 3 H+ (R00858, EC 1.8.1.2). Catalysed by sulfite reductase (NADPH) flavoprotein alpha-component: A0U92_00485; sulfite reductase (NADPH) hemoprotein beta-component: A0U92_05875.

Further reactions:
* Hydrogen sulfide => L-Cysteine. O-Acetyl-L-serine + Hydrogen sulfide <=> L-Cysteine + Acetate (R00897, EC 2.5.1.47). Catalysed by cysteine synthase: A0U92_08040, A0U92_09300.

Modules complete in this genome:
* Cysteine biosynthesis, serine => cysteine (M00021)
* Assimilatory sulfate reduction, sulfate => H2S (M00176)
